MIT1002_2OrMore_SEED_model (C-CoMP-STC/GEM-mit1002): Glycerophospholipid metabolism
Organism: Alteromonas macleodii
6 reactions and 5 genes.
The model file names no subsystems; reactions are grouped by the subsystem or pathway that their identifiers have in BiGG, VMH, KEGG or MetaCyc, so a group may be only a fragment of its pathway.

1. sn-Glycero-3-phosphocholine glycerophosphohydrolase, EC 3.1.4.2, 3.1.4.46
   H2O + Glycerophosphocholine -> H+ + Glycerol-3-phosphate + Choline  (cytosol_0)
   Genes: MIT1002_01244 or MIT1002_00492

2. sn-Glycerol-3-phosphate:(acceptor) 2-oxidoreductase, EC 1.1.5.3, 1.1.99.5
   FAD + H+ + Glycerol-3-phosphate <-> Glycerone-phosphate + FADH2  (cytosol_0)
   Genes: MIT1002_00200

3. sn-Glycerol-3-phosphate:NADP+ 2-oxidoreductase, EC 1.1.1.94
   NADP + Glycerol-3-phosphate <-> NADPH + H+ + Glycerone-phosphate  (cytosol_0)
   Genes: MIT1002_00485

4. sn-Glycerol-3-phosphate:NAD+ 2-oxidoreductase, EC 1.1.1.8, 1.1.1.94
   NAD + Glycerol-3-phosphate <-> NADH + H+ + Glycerone-phosphate  (cytosol_0)
   Genes: MIT1002_00485

5. sn-Glycero-3-phosphoethanolamine glycerophosphohydrolase, EC 3.1.4.2, 3.1.4.46
   H2O + Glycerophosphoethanolamine -> H+ + Glycerol-3-phosphate + Aminoethanol  (cytosol_0)
   Genes: MIT1002_00492 or MIT1002_01244

6. Phsophatidyl-L-serine carboxy-lyase, EC 4.1.1.65
   H+ + ps_BS -> CO2 + Phosphatidylethanolamine  (cytosol_0)
   Genes: MIT1002_00494

Genes: MIT1002_00200, MIT1002_00485, MIT1002_01244, MIT1002_00492, MIT1002_00494